ec042 (PaulineGHG/aucomana): purine nucleobases degradation I (anaerobic)
Organism: an organism or community that the file does not name
5 reactions and 18 genes.

1. Acetate kinase (ACETATEKIN-RXN)
   ATP + acetate ⇌ ADP + acetyl phosphate  (cytosol)
   Genes: (EC042_3407) or (EC042_2537) or (EC042_2016)

2. guanine deaminase (GUANINE-DEAMINASE-RXN)
   H+ + H2O + guanine → ammonium + xanthine  (cytosol)
   Genes: EC042_3095

3. bifunctional protein FolD [includes: methylenetetrahydrofolat dehydrogenase; methenyltetrahydrofolate cyclohydrolase] (METHENYLTHFCYCLOHYDRO-RXN)
   a 5,10-methenyltetrahydrofolate + H2O ⇌ an N10-formyltetrahydrofolate + H+  (cytosol)
   Genes: EC042_0572

4. formyltetrahydrofolate deformylase (FORMYLTHFDEFORMYL-RXN)
   an N10-formyltetrahydrofolate + H2O → a tetrahydrofolate + formate + H+  (cytosol)
   Genes: EC042_1288

5. formate dehydrogenase-O, major subunit (1.2.1.2-RXN)
   formate + NAD+ ⇌ CO2 + NADH  (cytosol)
   Genes: (EC042_1604) or (EC042_4450) or (EC042_4268) or (EC042_1608) or (EC042_1607) or (EC042_4266) or (EC042_4267) or (EC042_1059) or (EC042_3879) or (EC042_1633) or (EC042_0994) or (EC042_4270)

Genes: EC042_1604, EC042_4450, EC042_4268, EC042_1608, EC042_1607, EC042_4266, EC042_4267, EC042_1059, EC042_3879, EC042_1633, EC042_0994, EC042_4270, EC042_3407, EC042_2537, EC042_2016, EC042_1288, EC042_3095, EC042_0572